Glycine, serine, alanine, and threonine metabolism in Actinomyces meyeri DSM 20733
Subsystem of AGORA2 Actinomyces meyeri DSM 20733, a genome-scale metabolic model of Actinomyces meyeri DSM 20733, version 2.01. It holds 12 reactions and 12 genes.

1. aspartate kinase, irreversible
   L-aspartate + ATP => 4-Phospho-L-aspartate + ADP  (cytosol)
   Genes: BLT68_RS06790

2. aspartate-semialdehyde dehydrogenase, EC 1.2.1.11
   L-Aspartate 4-semialdehyde + Nicotinamide adenine dinucleotide phosphate + hydrogenphosphate <=> 4-Phospho-L-aspartate + proton + Nicotinamide adenine dinucleotide phosphate - reduced  (cytosol)
   Genes: BLT68_RS06785
   MetaNetX MNXR832

3. glycine-cleavage complex, EC 1.8.1.4
   Dihydrolipolprotein + Nicotinamide adenine dinucleotide => proton + Lipoylprotein + Nicotinamide adenine dinucleotide - reduced  (cytosol)
   Genes: BLT68_RS07335
   MetaNetX MNXR2572

4. homoserine dehydrogenase (NADH), EC 1.1.1.3
   L-homoserine + Nicotinamide adenine dinucleotide <=> L-Aspartate 4-semialdehyde + proton + Nicotinamide adenine dinucleotide - reduced  (cytosol)
   Genes: BLT68_RS05440
   MetaNetX MNXR3044

5. homoserine dehydrogenase (NADPH), EC 1.1.1.3
   L-homoserine + Nicotinamide adenine dinucleotide phosphate <=> L-Aspartate 4-semialdehyde + proton + Nicotinamide adenine dinucleotide phosphate - reduced  (cytosol)
   Genes: BLT68_RS05440
   MetaNetX MNXR3045

6. homoserine kinase, EC 2.7.1.39
   ATP + L-homoserine => ADP + proton + O-phosphonato-L-homoserine(2-)  (cytosol)
   Genes: BLT68_RS05435
   Rhea 13988; KEGG R01771; MetaNetX MNXR100737

7. Threonine Synthase, EC 4.2.3.1
   Water + O-phosphonato-L-homoserine(2-) => hydrogenphosphate + L-threonine  (cytosol)
   Genes: BLT68_RS04550
   KEGG R01466; MetaNetX MNXR104846

8. Threonine Aldolase, EC 4.1.2.5
   L-threonine <=> Acetaldehyde + Glycine  (cytosol)
   Genes: BLT68_RS03095
   MetaNetX MNXR5055

9. Glycine Hydroxymethyltransferase, Reversible, EC 2.1.2.1
   L-serine + 5,6,7,8-Tetrahydrofolate <=> Glycine + Water + 5,10-Methylenetetrahydrofolate  (cytosol)
   Genes: BLT68_RS00235
   Rhea 15484; KEGG R00945; MetaNetX MNXR100142

10. 3-Phospho-D-glycerateNAD+ 2-oxidoreductase, EC 1.1.1.95
   3-Phospho-D-glycerate + Nicotinamide adenine dinucleotide <=> 3-phosphonatooxypyruvate(3-) + proton + Nicotinamide adenine dinucleotide - reduced  (cytosol)
   Genes: BLT68_RS00405
   MetaNetX MNXR4184

11. Phosphoserine Transaminase, EC 2.6.1.52
   3-phosphonatooxypyruvate(3-) + L-glutamate => 2-Oxoglutarate + O-Phospho-L-serine  (cytosol)
   Genes: BLT68_RS06155
   Rhea 14332; KEGG R04173; MetaNetX MNXR103225

12. Phosphoserine Phosphatase (L-Serine), EC 3.1.3.3
   Water + O-Phospho-L-serine => hydrogenphosphate + L-serine  (cytosol)
   Genes: BLT68_RS06960 or BLT68_RS01315
   Rhea 21211; KEGG R00582; MetaNetX MNXR103260